One Carbon pool by folate in an organism or community that the file does not name
Subsystem of iJN739 (federatedcloud/DouglasMetabolicModels), a genome-scale metabolic model of an organism or community that the file does not name. It holds 6 reactions and 6 genes.

reaction | equation | compartment | EC | gene rule | PMID
DHFR: dihydrofolate reductase | H + Nicotinamide adenine dinucleotide phosphate reduced + 7 8 Dihydrofolate ⇌ Nicotinamide adenine dinucleotide phosphate + 5 6 7 8 Tetrahydrofolate | cytoplasm | 1.5.1.3 | Pput_5005 | 18793442
GARFT: phosphoribosylglycinamide formyltransferase | 10_Formyltetrahydrofolate + N1 5 Phospho D ribosyl glycinamide ⇌ H + 5 6 7 8 Tetrahydrofolate + N2 Formyl N1 5 phospho D ribosyl glycinamide | cytoplasm | 2.1.2.2 | Pput_4054 | 18793442
MTHFD: methylenetetrahydrofolate dehydrogenase NADP | Nicotinamide adenine dinucleotide phosphate + 5 10 Methylenetetrahydrofolate ⇌ Nicotinamide adenine dinucleotide phosphate reduced + 5 10 Methenyltetrahydrofolate | cytoplasm | 1.5.1.5 | Pput_3472 | 18793442
MTHFC: methenyltetrahydrofolate cyclohydrolase | H2O + 5 10 Methenyltetrahydrofolate ⇌ H + 10_Formyltetrahydrofolate | cytoplasm | 1.5.1.15, 3.5.4.9 | Pput_3472 | 18793442
FTHFD: formyltetrahydrofolate deformylase | H2O + 10_Formyltetrahydrofolate → H + 5 6 7 8 Tetrahydrofolate + Formate | cytoplasm | 3.5.1.10 | Pput_0349 or Pput_4356 | 18793442
MTHFR3: 5 10 methylenetetrahydrofolatereductase NADPH | 2 H + Nicotinamide adenine dinucleotide phosphate reduced + 5 10 Methylenetetrahydrofolate → Nicotinamide adenine dinucleotide phosphate + 5_Methyltetrahydrofolate | cytoplasm | 1.5.1.20 | Pput_4850 | 18793442

Genes: Pput_5005, Pput_0349, Pput_4356, Pput_4054, Pput_3472, Pput_4850